Extracellular exchange in an organism or community that the file does not name
Subsystem of CLasYCPsy_M14 (cristalzucsd/Liberibacter), a genome-scale metabolic model of an organism or community that the file does not name. It holds 88 reactions.

Boundary reactions, unknownCompartment1, leaves the system: Citrate; CO2; Choline sulfate; 2-Dehydro-3-deoxy-D-gluconate; 2-Dehydro-D-gluconate; 3,4-Dihydroxybenzoate; 3,4-Dihydroxy-trans-cinnamate; 3-Oxoadipate; 4-Aminobutanoate; 4-Hydroxybenzoate; Trans 4 Hydroxycinnamate; Acetate; Cis-Aconitate; 2-Oxoglutarate; Benzoate; Catechol; Choline; Coniferol; L-Carnitine; Decanoate (n-C10:0); Dodecanoate (n-C12:0); Ethanesulfonate; Ferulate; Gallic acid; D-Gluconate; D-Glyceraldehyde; Glycerol; Glycolate; Bicarbonate; Hexadecanoate (n-C16:0); Hexanoate (n-C6:0); Isocitrate; Isethionic acid; D-Lactate; L-Lactate; M-Xylene; Methanesulfonate; Nickel; Nitrite; Octanoate (n-C8:0); P-methyltoluene; Phenylacetic acid; Pentanesulfonate; Putrescine; Quinate; D-Ribose; Spermidine; Taurine; Toluene; Thiosulfate; Tetradecanoate (n-C14:0); Vanillin; Vanillate.
Boundary reactions, unknownCompartment1, both ways: L-Alanine; L-Arginine; L-Aspartate; Co2+; L-Cysteine; Fe2+; D-Fructose; Fumarate; D-Glucose; L-Glutamate; Glycine; Glycine betaine; Hydrogen; H2O; H+; L-Histidine; L-Isoleucine; L-Leucine; L-Lysine; L-Malate; L-Methionine; Sodium; Nicotinate; Ammonium; O2; Ornithine; L-Phenylalanine; Phosphate; L-Proline; L-Serine; Sulfate; Succinate; L-Threonine; L-Tyrosine; L-Valine.